Cardiolipin Biosynthesis CL(20:0/20:0/20:0/20:3(8Z,11Z,14Z)) (SMP0086600, PW087619)

Organism: Caenorhabditis elegans
Category: Metabolite Pathway / Metabolic

Description:
Cardiolipin (CL) is an important component of the inner mitochondrial membrane where it constitutes about 20% of the total lipid composition. It is essential for the optimal function of numerous enzymes that are involved in mitochondrial energy metabolism (Wikipedia). Cardiolipin biosynthesis occurs mainly in the mitochondria, but there also exists an alternative synthesis route for CDP-diacylglycerol that takes place in the endoplasmic reticulum. This second route may supplement this pathway. All membrane-localized enzymes are coloured dark green in the image. First, dihydroxyacetone phosphate (or glycerone phosphate) from glycolysis is used by the cytosolic enzyme glycerol-3-phosphate dehydrogenase [NAD(+)] to synthesize sn-glycerol 3-phosphate. Second, the mitochondrial outer membrane enzyme glycerol-3-phosphate acyltransferase esterifies an acyl-group to the sn-1 position of sn-glycerol 3-phosphate to form 1-acyl-sn-glycerol 3-phosphate (lysophosphatidic acid or LPA). Third, the enzyme 1-acyl-sn-glycerol-3-phosphate acyltransferase converts LPA into phosphatidic acid (PA or 1,2-diacyl-sn-glycerol 3-phosphate) by esterifying an acyl-group to the sn-2 position of the glycerol backbone. PA is then transferred to the inner mitochondrial membrane to continue cardiolipin synthesis. Fourth, magnesium-dependent phosphatidate cytidylyltransferase catalyzes the conversion of PA into CDP-diacylglycerol. Fifth, CDP-diacylglycerol--glycerol-3-phosphate 3-phosphatidyltransferase synthesizes phosphatidylglycerophosphate (PGP). Sixth, phosphatidylglycerophosphatase and protein-tyrosine phosphatase dephosphorylates PGP to form phosphatidylglycerol (PG). Last, cardiolipin synthase catalyzes the synthesis of cardiolipin by transferring a phosphatidyl group from a second CDP-diacylglycerol to PG.

Reactions and transport:
1. NADH + Dihydroxyacetone phosphate + Hydrogen Ion => NAD + Glycerol 3-phosphate; catalysed by Glycerol-3-phosphate dehydrogenase [NAD(+)], cytoplasmic (gpdh-2)
2. Eicosanoyl-CoA + Glycerol 3-phosphate => Coenzyme A + LPA(20:0/0:0); catalysed by Probable glycerol-3-phosphate acyltransferase, mitochondrial (acl-6)
3. Eicosanoyl-CoA + LPA(20:0/0:0) => Coenzyme A + PA(20:0/20:0); catalysed by Putative 1-acyl-sn-glycerol-3-phosphate acyltransferase acl-1 (acl-1)
4. Transport: PA(20:0/20:0) [Mitochondrial Outer Membrane] => PA(20:0/20:0) [Mitochondrial Inner Membrane]
5. Cytidine triphosphate + PA(20:0/20:0) => CDP-DG(20:0/20:0) + Pyrophosphate; catalysed by Phosphatidate cytidylyltransferase (cdgs-1); EC 2.7.7.41
6. CDP-DG(20:0/20:0) + Glycerol 3-phosphate => Cytidine monophosphate + PGP(20:0/20:0); catalysed by CDP-diacylglycerol--glycerol-3-phosphate 3-phosphatidyltransferase (pgs-1); EC 2.7.8.5
7. Water + PGP(20:0/20:0) => PG(20:0/20:0) + Phosphate; catalysed by Uncharacterized protein (F13D11.3)
8. PG(20:0/20:0) + CDP-DG(20:0/20:3(8Z,11Z,14Z)) => Cytidine monophosphate + CL(20:0/20:0/20:0/20:3(8Z,11Z,14Z)); catalysed by Probable cardiolipin synthase (CMP-forming) (crls-1)

Linked pathways:
Glycolysis via Dihydroxyacetone phosphate

Proteins:
Probable glycerol-3-phosphate dehydrogenase 2 (gpdh-2, P34517); Probable cardiolipin synthase (CMP-forming) (crls-1, O01916); Uncharacterized protein (F13D11.3, Q19388); CDP-diacylglycerol--glycerol-3-phosphate 3-phosphatidyltransferase (pgs-1, Q9BL79); Phosphatidate cytidylyltransferase (cdgs-1, P53439); Putative 1-acyl-sn-glycerol-3-phosphate acyltransferase acl-1 (acl-1, Q93841); Probable glycerol-3-phosphate acyltransferase, mitochondrial (acl-6, Q22949)

Metabolites:
CDP-DG(20:0/20:0); CDP-DG(20:0/20:3(8Z,11Z,14Z)); CL(20:0/20:0/20:0/20:3(8Z,11Z,14Z)); Coenzyme A; Cytidine monophosphate; Cytidine triphosphate; Dihydroxyacetone phosphate; Eicosanoyl-CoA; Glycerol 3-phosphate; Hydrogen Ion; LPA(20:0/0:0); NAD; NADH; PA(20:0/20:0); PG(20:0/20:0); PGP(20:0/20:0); Phosphate; Pyrophosphate; Water

References:
PMID 22409430, PMID 28978773, PMID 26121959, PMID 7906398, PMID 9851916, PMID 24449268